Pathway: 2-Oxocarboxylic acid metabolism - Virgibacillus phasianinus
KEGG pathway vil01210
Organism: Virgibacillus phasianinus (Prokaryotes > Bacteria > Bacilli > Virgibacillus)
Projected from a reference pathway through KEGG orthologs, so not all of it need apply to this organism.
Class: Pathway map

## Valine/isoleucine biosynthesis, pyruvate => valine / 2-oxobutanoate => isoleucine (module M00019, complete in this genome)
1. Pyruvate => (S)-2-Acetolactate. (S)-2-Acetolactate + CO2 <=> 2 Pyruvate (R00226, EC 2.2.1.6). Catalysed by acetolactate synthase I/II/III large subunit: CFK37_02310, ilvB (CFK37_17130); acetolactate synthase I/III small subunit: CFK37_17125.
2. (S)-2-Acetolactate <=> 3-Hydroxy-3-methyl-2-oxobutanoic acid (R05071, EC 1.1.1.86). Catalysed by ketol-acid reductoisomerase: CFK37_17120.
3. 3-Hydroxy-3-methyl-2-oxobutanoic acid => (R)-2,3-Dihydroxy-3-methylbutanoate. (R)-2,3-Dihydroxy-3-methylbutanoate + NADP+ <=> 3-Hydroxy-3-methyl-2-oxobutanoic acid + NADPH + H+ (R04440, EC 1.1.1.86). Catalysed by ketol-acid reductoisomerase: CFK37_17120.
* Alternative to steps 2-3: (S)-2-Acetolactate => (R)-2,3-Dihydroxy-3-methylbutanoate. (R)-2,3-Dihydroxy-3-methylbutanoate + NADP+ <=> (S)-2-Acetolactate + NADPH + H+ (R04439, EC 1.1.1.86). Catalysed by ketol-acid reductoisomerase: CFK37_17120.
4. (R)-2,3-Dihydroxy-3-methylbutanoate => 3-Methyl-2-oxobutanoic acid. (R)-2,3-Dihydroxy-3-methylbutanoate <=> 3-Methyl-2-oxobutanoic acid + H2O (R04441, EC 4.2.1.9). Catalysed by dihydroxy-acid dehydratase: ilvD (CFK37_17160).
5. 3-Methyl-2-oxobutanoic acid <=> L-Valine. L-Valine + 2-Oxoglutarate <=> 3-Methyl-2-oxobutanoic acid + L-Glutamate (R01214, EC 2.6.1.42). Catalysed by branched-chain amino acid aminotransferase: CFK37_17180.
6. New starting compound: 2-Oxobutanoate => (S)-2-Aceto-2-hydroxybutanoate. Pyruvate + 2-Oxobutanoate <=> (S)-2-Aceto-2-hydroxybutanoate + CO2 (R08648, EC 2.2.1.6). Catalysed by acetolactate synthase I/II/III large subunit: CFK37_02310, ilvB; acetolactate synthase I/III small subunit: CFK37_17125.
7. (S)-2-Aceto-2-hydroxybutanoate <=> (R)-3-Hydroxy-3-methyl-2-oxopentanoate (R05069, EC 1.1.1.86). Catalysed by ketol-acid reductoisomerase: CFK37_17120.
8. (R)-3-Hydroxy-3-methyl-2-oxopentanoate => (R)-2,3-Dihydroxy-3-methylpentanoate. (R)-2,3-Dihydroxy-3-methylpentanoate + NADP+ <=> (R)-3-Hydroxy-3-methyl-2-oxopentanoate + NADPH + H+ (R05068, EC 1.1.1.86). Catalysed by ketol-acid reductoisomerase: CFK37_17120.
9. (R)-2,3-Dihydroxy-3-methylpentanoate => (S)-3-Methyl-2-oxopentanoic acid. (R)-2,3-Dihydroxy-3-methylpentanoate <=> (S)-3-Methyl-2-oxopentanoic acid + H2O (R05070, EC 4.2.1.9). Catalysed by dihydroxy-acid dehydratase: ilvD.
10. (S)-3-Methyl-2-oxopentanoic acid <=> L-Isoleucine. L-Isoleucine + 2-Oxoglutarate <=> (S)-3-Methyl-2-oxopentanoic acid + L-Glutamate (R02199, EC 2.6.1.42). Catalysed by branched-chain amino acid aminotransferase: CFK37_17180.

## Citrate cycle, first carbon oxidation, oxaloacetate => 2-oxoglutarate (module M00010, complete in this genome)
1. Oxaloacetate + Acetyl-CoA => Citrate. Citrate + CoA <=> Acetyl-CoA + H2O + Oxaloacetate (R00351, EC 2.3.3.1, 2.3.3.5). Catalysed by citrate synthase: CFK37_12955.
2. Citrate => Isocitrate. Citrate <=> cis-Aconitate + H2O (R01325, EC 4.2.1.3). Catalysed by aconitate hydratase: acnA (CFK37_15360), CFK37_16785. Then: Isocitrate <=> cis-Aconitate + H2O (R01900, EC 4.2.1.3). Catalysed by aconitate hydratase: acnA, CFK37_16785. Alternatively: Citrate <=> Isocitrate (R01324, EC 4.2.1.3). Catalysed by aconitate hydratase: acnA, CFK37_16785.
3. Isocitrate => 2-Oxoglutarate. Isocitrate + NADP+ <=> Oxalosuccinate + NADPH + H+ (R01899, EC 1.1.1.42). Catalysed by isocitrate dehydrogenase: CFK37_12960. Then: Oxalosuccinate <=> 2-Oxoglutarate + CO2 (R00268, EC 1.1.1.42). Catalysed by isocitrate dehydrogenase: CFK37_12960. Alternatively: Isocitrate + NADP+ <=> 2-Oxoglutarate + CO2 + NADPH + H+ (R00267, EC 1.1.1.42). Catalysed by isocitrate dehydrogenase: CFK37_12960.

## Leucine biosynthesis, 2-oxoisovalerate => 2-oxoisocaproate (module M00432, complete in this genome)
1. 3-Methyl-2-oxobutanoic acid + Acetyl-CoA => alpha-Isopropylmalate. alpha-Isopropylmalate + CoA <=> Acetyl-CoA + 3-Methyl-2-oxobutanoic acid + H2O (R01213, EC 2.3.3.13). Catalysed by 2-isopropylmalate synthase: CFK37_17115.
2. alpha-Isopropylmalate => (2R,3S)-3-Isopropylmalate. alpha-Isopropylmalate <=> 2-Isopropylmaleate + H2O (R03968, EC 4.2.1.33). Catalysed by 3-isopropylmalate/(R)-2-methylmalate dehydratase large subunit: leuC (CFK37_17105); 3-isopropylmalate/(R)-2-methylmalate dehydratase small subunit: leuD (CFK37_10230), leuD (CFK37_17100). Then: (2R,3S)-3-Isopropylmalate <=> 2-Isopropylmaleate + H2O (R04001, EC 4.2.1.33). Catalysed by 3-isopropylmalate/(R)-2-methylmalate dehydratase large subunit: leuC; 3-isopropylmalate/(R)-2-methylmalate dehydratase small subunit: leuD.
3. (2R,3S)-3-Isopropylmalate => 4-Methyl-2-oxopentanoate. (2R,3S)-3-Isopropylmalate + NAD+ <=> (2S)-2-Isopropyl-3-oxosuccinate + NADH + H+ (R04426, EC 1.1.1.85). Catalysed by 3-isopropylmalate dehydrogenase: leuB (CFK37_17110). Then: 4-Methyl-2-oxopentanoate + CO2 <=> (2S)-2-Isopropyl-3-oxosuccinate (R01652). Non-enzymatic.

## Ectoine biosynthesis, aspartate => ectoine (module M00033, complete in this genome)
1. L-Aspartate => 4-Phospho-L-aspartate. ATP + L-Aspartate <=> ADP + 4-Phospho-L-aspartate (R00480, EC 2.7.2.4). Catalysed by aspartate kinase: CFK37_15590, CFK37_17150, CFK37_17350, CFK37_18775.
2. 4-Phospho-L-aspartate => L-Aspartate 4-semialdehyde. L-Aspartate 4-semialdehyde + Orthophosphate + NADP+ <=> 4-Phospho-L-aspartate + NADPH + H+ (R02291, EC 1.2.1.11). Catalysed by aspartate-semialdehyde dehydrogenase: CFK37_17355.
3. L-Aspartate 4-semialdehyde => L-2,4-Diaminobutanoate. L-Glutamate + L-Aspartate 4-semialdehyde <=> 2-Oxoglutarate + L-2,4-Diaminobutanoate (R06977, EC 2.6.1.76). Catalysed by diaminobutyrate-2-oxoglutarate transaminase: ectB (CFK37_17525), CFK37_18805.
4. L-2,4-Diaminobutanoate => N(gamma)-Acetyldiaminobutyrate. L-2,4-Diaminobutanoate + Acetyl-CoA <=> N(gamma)-Acetyldiaminobutyrate + CoA (R06978, EC 2.3.1.178). Catalysed by L-2,4-diaminobutyric acid acetyltransferase: ectA (CFK37_17530).
5. N(gamma)-Acetyldiaminobutyrate => Ectoine. N(gamma)-Acetyldiaminobutyrate <=> H2O + Ectoine (R06979, EC 4.2.1.108). Catalysed by L-ectoine synthase: ectC (CFK37_17520).

## Isoleucine biosynthesis, pyruvate => 2-oxobutanoate (module M00535, partly present)
1. Pyruvate => (R)-2-Methylmalate. Reaction R07399. No gene is listed for this step.
2. (R)-2-Methylmalate => 2-Methylmaleate. (R)-2-Methylmalate <=> 2-Methylmaleate + H2O (R03896, EC 4.2.1.35). Catalysed by 3-isopropylmalate/(R)-2-methylmalate dehydratase large subunit: leuC; 3-isopropylmalate/(R)-2-methylmalate dehydratase small subunit: leuD.
3. 2-Methylmaleate => D-erythro-3-Methylmalate. 2-Methylmaleate + H2O <=> D-erythro-3-Methylmalate (R03898, EC 4.2.1.35). Catalysed by 3-isopropylmalate/(R)-2-methylmalate dehydratase large subunit: leuC; 3-isopropylmalate/(R)-2-methylmalate dehydratase small subunit: leuD.
4. D-erythro-3-Methylmalate => 2-Oxobutanoate. 2-Oxobutanoate + CO2 + NADH + H+ <=> D-erythro-3-Methylmalate + NAD+ (R00994, EC 1.1.1.85). Catalysed by 3-isopropylmalate dehydrogenase: leuB.

## Further reactions
* Links 2-Oxoglutarate + L-Phenylalanine and L-Glutamate + Phenylpyruvate. L-Phenylalanine + 2-Oxoglutarate <=> Phenylpyruvate + L-Glutamate (R00694, EC 2.6.1.1). Catalysed by aspartate aminotransferase: CFK37_14955.
* Links 2-Oxoglutarate + L-Tyrosine and L-Glutamate + 3-(4-Hydroxyphenyl)pyruvate. L-Tyrosine + 2-Oxoglutarate <=> 3-(4-Hydroxyphenyl)pyruvate + L-Glutamate (R00734, EC 2.6.1.1). Catalysed by aspartate aminotransferase: CFK37_14955.
* 2-Oxoglutarate => Succinyl-CoA. 2-Oxoglutarate + CoA + NAD+ <=> Succinyl-CoA + CO2 + NADH + H+ (R08549, EC 1.2.1.105). Catalysed by 2-oxoglutarate dehydrogenase E1 component: CFK37_01245; dihydrolipoyl dehydrogenase: lpdA (CFK37_10925), lpdA (CFK37_14395), lpdA (CFK37_16440); 2-oxoglutarate dehydrogenase E2 component (dihydrolipoamide succinyltransferase): CFK37_01240.
* 2-Oxoadipate => Glutaryl-CoA. 2-Oxoadipate + CoA + NAD+ <=> Glutaryl-CoA + CO2 + NADH + H+ (R01933, EC 1.2.1.-). Catalysed by dihydrolipoyl dehydrogenase: lpdA; 2-oxoglutarate dehydrogenase E2 component (dihydrolipoamide succinyltransferase): CFK37_01240.
* Pyruvate => Acetyl-CoA. Pyruvate + CoA + NAD+ <=> Acetyl-CoA + CO2 + NADH + H+ (R00209, EC 1.2.1.104). Catalysed by pyruvate dehydrogenase E1 component subunit alpha: pdhA (CFK37_16455); pyruvate dehydrogenase E1 component subunit beta: CFK37_16450; dihydrolipoyl dehydrogenase: lpdA; pyruvate dehydrogenase E2 component (dihydrolipoyllysine-residue acetyltransferase): CFK37_16445.
* 3-Methyl-2-oxobutanoic acid => 2-Methylpropanoyl-CoA. 3-Methyl-2-oxobutanoic acid + CoA + NAD+ <=> 2-Methylpropanoyl-CoA + CO2 + NADH + H+ (R01210, EC 1.2.1.25). Catalysed by 2-oxoisovalerate dehydrogenase E1 component subunit alpha: pdhA (CFK37_10910), CFK37_14400; 2-oxoisovalerate dehydrogenase E1 component subunit beta: CFK37_10915, CFK37_14405; dihydrolipoyl dehydrogenase: lpdA; 2-oxoisovalerate dehydrogenase E2 component (dihydrolipoyl transacylase): CFK37_10920, CFK37_14410.
* 2-Oxobutanoate <=> (S)-2-Aminobutanoate. (S)-2-Aminobutanoate + 2-Oxoglutarate <=> 2-Oxobutanoate + L-Glutamate (R10991, EC 2.6.1.42). Catalysed by branched-chain amino acid aminotransferase: CFK37_17180.
* (S)-3-Methyl-2-oxopentanoic acid => (S)-2-Methylbutanoyl-CoA. (S)-3-Methyl-2-oxopentanoic acid + CoA + NAD+ <=> (S)-2-Methylbutanoyl-CoA + CO2 + NADH + H+ (R03171, EC 1.2.1.25). Catalysed by 2-oxoisovalerate dehydrogenase E1 component subunit alpha: pdhA, CFK37_14400; 2-oxoisovalerate dehydrogenase E1 component subunit beta: CFK37_10915, CFK37_14405; dihydrolipoyl dehydrogenase: lpdA; 2-oxoisovalerate dehydrogenase E2 component (dihydrolipoyl transacylase): CFK37_10920, CFK37_14410.
* Oxaloacetate <=> L-Aspartate. L-Aspartate + 2-Oxoglutarate <=> Oxaloacetate + L-Glutamate (R00355, EC 2.6.1.1). Catalysed by aspartate aminotransferase: CFK37_14955.
* alpha-Isopropylmalate => (2R,3S)-3-Isopropylmalate. (2R,3S)-3-Isopropylmalate <=> alpha-Isopropylmalate (R10170, EC 4.2.1.33). Catalysed by 3-isopropylmalate/(R)-2-methylmalate dehydratase large subunit: leuC; 3-isopropylmalate/(R)-2-methylmalate dehydratase small subunit: leuD.
* (2R,3S)-3-Isopropylmalate => 4-Methyl-2-oxopentanoate. (2R,3S)-3-Isopropylmalate + NAD+ <=> 4-Methyl-2-oxopentanoate + CO2 + NADH + H+ (R10052, EC 1.1.1.85). Catalysed by 3-isopropylmalate dehydrogenase: leuB.
* 4-Methyl-2-oxopentanoate <=> L-Leucine. L-Leucine + 2-Oxoglutarate <=> 4-Methyl-2-oxopentanoate + L-Glutamate (R01090, EC 2.6.1.42). Catalysed by branched-chain amino acid aminotransferase: CFK37_17180.
* 4-Methyl-2-oxopentanoate => 3-Methylbutanoyl-CoA. 4-Methyl-2-oxopentanoate + CoA + NAD+ <=> 3-Methylbutanoyl-CoA + CO2 + NADH + H+ (R01651, EC 1.2.1.25). Catalysed by 2-oxoisovalerate dehydrogenase E1 component subunit alpha: pdhA, CFK37_14400; 2-oxoisovalerate dehydrogenase E1 component subunit beta: CFK37_10915, CFK37_14405; dihydrolipoyl dehydrogenase: lpdA; 2-oxoisovalerate dehydrogenase E2 component (dihydrolipoyl transacylase): CFK37_10920, CFK37_14410.
* 2-(2'-Methylthio)ethylmalic acid <=> 3-(2'-Methylthio)ethylmalic acid (R08620, EC 4.2.1.170). Catalysed by 3-isopropylmalate/(R)-2-methylmalate dehydratase large subunit: leuC.
* Links 2-Oxo-5-methylthiopentanoic acid and Homomethionine. 2-Oxo-5-methylthiopentanoic acid + L-Amino acid <=> Homomethionine + 2-Oxo acid (R08622, EC 2.6.1.-). Catalysed by branched-chain amino acid aminotransferase: CFK37_17180.
* 2-(3'-Methylthio)propylmalic acid <=> 3-(3'-Methylthio)propylmalic acid (R08624, EC 4.2.1.170). Catalysed by 3-isopropylmalate/(R)-2-methylmalate dehydratase large subunit: leuC.
* Links 2-Oxo-6-methylthiohexanoic acid and Dihomomethionine. 2-Oxo-6-methylthiohexanoic acid + L-Amino acid <=> Dihomomethionine + 2-Oxo acid (R08626, EC 2.6.1.-). Catalysed by branched-chain amino acid aminotransferase: CFK37_17180.
* 2-(4'-Methylthio)butylmalic acid <=> 3-(4'-Methylthio)butylmalic acid (R08628, EC 4.2.1.170). Catalysed by 3-isopropylmalate/(R)-2-methylmalate dehydratase large subunit: leuC.
* 2-(5'-Methylthio)pentylmalic acid <=> 3-(5'-Methylthio)pentylmalic acid (R08634, EC 4.2.1.170). Catalysed by 3-isopropylmalate/(R)-2-methylmalate dehydratase large subunit: leuC.
* 2-(6'-Methylthio)hexylmalic acid <=> 3-(6'-Methylthio)hexylmalic acid (R08641, EC 4.2.1.170). Catalysed by 3-isopropylmalate/(R)-2-methylmalate dehydratase large subunit: leuC.
* 2-(7'-Methylthio)heptylmalic acid <=> 3-(7'-Methylthio)heptylmalic acid (R08645, EC 4.2.1.170). Catalysed by 3-isopropylmalate/(R)-2-methylmalate dehydratase large subunit: leuC.

## Modules complete in this genome
* Valine/isoleucine biosynthesis, pyruvate => valine / 2-oxobutanoate => isoleucine (M00019)
* Ectoine biosynthesis, aspartate => ectoine (M00033)
* Citrate cycle, first carbon oxidation, oxaloacetate => 2-oxoglutarate (M00010)
* Citrate cycle, second carbon oxidation, 2-oxoglutarate => oxaloacetate (M00011)
* Leucine biosynthesis, 2-oxoisovalerate => 2-oxoisocaproate (M00432)
* Pyruvate oxidation, pyruvate => acetyl-CoA (M00307)
